One subsystem of . (ModelSEED/MicrobiomeNotebooks), a genome-scale metabolic model of Clostridiales bacterium: 22 reactions and 35 genes.
The model file names no subsystems; reactions are grouped by the subsystem or pathway that their identifiers have in BiGG, VMH, KEGG or MetaCyc, so a group may be only a fragment of its pathway.

1. ATP:L-aspartate 4-phosphotransferase, EC 2.7.2.4
   ATP + L-Aspartate <=> ADP + 4-Phospho-L-aspartate  (cytosol)
   Genes: HJBCNJ_11030

2. L-Aspartate-4-semialdehyde:NADP+ oxidoreductase (phosphorylating), EC 1.2.1.11
   NADPH + H+ + 4-Phospho-L-aspartate => NADP + Phosphate + L-Aspartate4-semialdehyde  (cytosol)
   Genes: HJBCNJ_12515

3. L-Homoserine:NAD+ oxidoreductase, EC 1.1.1.3
   NADH + H+ + L-Aspartate4-semialdehyde => NAD + L-Homoserine  (cytosol)

4. ATP:L-homoserine O-phosphotransferase, EC 2.7.1.39
   ATP + L-Homoserine => ADP + H+ + O-Phospho-L-homoserine  (cytosol)
   Genes: HJBCNJ_18530

5. O-phospho-L-homoserine phosphate-lyase (adding water;L-threonine-forming), EC 4.2.3.1, 4.2.99.2
   H2O + O-Phospho-L-homoserine => Phosphate + L-Threonine  (cytosol)
   Genes: HJBCNJ_11880 or HJBCNJ_13360

6. L-threonine ammonia-lyase (2-oxobutanoate-forming), EC 4.3.1.19
   L-Threonine => NH3 + 2-Oxobutyrate  (cytosol)
   Genes: HJBCNJ_01030

7. L-threonine acetaldehyde-lyase (glycine-forming), EC 4.1.2.5
   L-Threonine <=> Glycine + Acetaldehyde  (cytosol)
   Genes: HJBCNJ_21065

8. 5,10-Methylenetetrahydrofolate:glycine hydroxymethyltransferase, EC 2.1.2.1
   H2O + Glycine + 5-10-Methylenetetrahydrofolate <=> L-Serine + Tetrahydrofolate  (cytosol)
   Genes: HJBCNJ_22040

9. L-serine ammonia-lyase, EC 4.2.1.13, 4.3.1.17, 4.3.1.19
   L-Serine => NH3 + Pyruvate  (cytosol)
   Genes: HJBCNJ_01030

10. L-Serine:pyruvate aminotransferase, EC 2.6.1.51
   Pyruvate + L-Serine <=> L-Alanine + Hydroxypyruvate  (cytosol)
   Genes: HJBCNJ_16085

11. D-Glycerate:NAD+ 2-oxidoreductase, EC 1.1.1.26, 1.1.1.29, 1.1.1.81
   NADH + H+ + Hydroxypyruvate => NAD + Glycerate  (cytosol)

12. L-serine hydro-lyase [adding 1-C-(indol-3-yl)glycerol 3-phosphate; L-tryptophan and glyceraldehyde-3-phosphate-forming], EC 4.2.1.20
   L-Serine + Indoleglycerol phosphate => H2O + L-Tryptophan + Glyceraldehyde3-phosphate  (cytosol)
   Genes: HJBCNJ_13215

13. S-aminomethyldihydrolipoylprotein:(6S)-tetrahydrofolate aminomethyltransferase (ammonia-forming), EC 2.1.2.10
   Tetrahydrofolate + S-Aminomethyldihydrolipoylprotein => NH3 + 5-10-Methylenetetrahydrofolate + Dihydrolipolprotein  (cytosol)
   Genes: HJBCNJ_00130

14. dihydrolipoylprotein:NAD+ oxidoreductase, EC 1.8.1.4
   NAD + Dihydrolipolprotein <=> NADH + H+ + Lipoylprotein  (cytosol)
   Genes: HJBCNJ_16925

15. glycine:lipoylprotein oxidoreductase (decarboxylating and acceptor-aminomethylating), EC 1.4.4.2
   Glycine + H+ + Lipoylprotein => CO2 + S-Aminomethyldihydrolipoylprotein  (cytosol)
   Genes: HJBCNJ_16985

16. L-Allothreonine acetaldehyde-lyase, EC 4.1.2.48, 4.1.2.49, 4.1.2.5
   L-Allothreonine <=> Glycine + Acetaldehyde  (cytosol)
   Genes: HJBCNJ_21065

17. S-Adenosyl-L-methionine:glycine N-methyltransferase, EC 2.1.1.156, 2.1.1.162, 2.1.1.20
   S-Adenosyl-L-methionine + Glycine => S-Adenosyl-homocysteine + H+ + Sarcosine  (cytosol)

18. Sarcosine:oxygen oxidoreductase (demethylating), EC 1.5.3.1
   H2O + O2 + Sarcosine => H2O2 + Glycine + Formaldehyde  (cytosol)
   Genes: HJBCNJ_16680

19. O-phospho-L-serine phosphohydrolase, EC 3.1.3.3
   H2O + phosphoserine => Phosphate + L-Serine  (cytosol)
   Genes: HJBCNJ_14480 or HJBCNJ_18530

20. 3-Phospho-D-glycerate:NAD+ 2-oxidoreductase, EC 1.1.1.95
   NAD + 3-Phosphoglycerate <=> NADH + H+ + 3-Phosphonooxypyruvate  (cytosol)
   Genes: HJBCNJ_02340 or HJBCNJ_05410 or HJBCNJ_13960

21. 3-Phosphoserine:2-oxoglutarate aminotransferase, EC 2.6.1.52
   2-Oxoglutarate + phosphoserine <=> L-Glutamate + 3-Phosphonooxypyruvate  (cytosol)
   Genes: HJBCNJ_05415 or HJBCNJ_05420

22. choline dehydrogenase, EC 1.1.1.1
   NAD + Choline <=> NADH + H+ + Betaine aldehyde  (cytosol)
   Genes: HJBCNJ_01190 or HJBCNJ_02710 or HJBCNJ_02720 or HJBCNJ_07810 or HJBCNJ_08340 or HJBCNJ_13935 or HJBCNJ_13985 or HJBCNJ_14820 or HJBCNJ_16130 or HJBCNJ_16415 or HJBCNJ_16420 or HJBCNJ_18670 or HJBCNJ_18710 or HJBCNJ_19040 or HJBCNJ_21365

Genes: HJBCNJ_01030, HJBCNJ_16925, HJBCNJ_11030, HJBCNJ_22040, HJBCNJ_16680, HJBCNJ_12515, HJBCNJ_16085, HJBCNJ_18530, HJBCNJ_14480, HJBCNJ_11880, HJBCNJ_13360, HJBCNJ_16985, HJBCNJ_02340, HJBCNJ_05410, HJBCNJ_13960, HJBCNJ_00130, HJBCNJ_21065, HJBCNJ_01190, HJBCNJ_02710, HJBCNJ_02720, HJBCNJ_07810, HJBCNJ_08340, HJBCNJ_13935, HJBCNJ_13985, HJBCNJ_14820, HJBCNJ_16130, HJBCNJ_16415, HJBCNJ_16420, HJBCNJ_18670, HJBCNJ_18710, HJBCNJ_19040, HJBCNJ_21365, HJBCNJ_13215, HJBCNJ_05415, HJBCNJ_05420

Subsystem: Glycine, serine and threonine metabolism